Acidaminococcus sp. D21 (cgj-tang/MAMBO_MCMC_run): Exchange and demand reactions
Organism: Acidaminococcus intestini
92 reactions.

Boundary reactions, extracellular, both ways: 4-Aminobenzoate; acetate; Adenosylcobalamin; L-alanine; L-argininium(1+); L-asparagine; L-aspartate(1-); Biotin; calcium(2+); Cob(I)alamin; L-cysteinylglycine; Citrate; Chloride; Co2+; Cu2+; L-cysteine; Fe2+; Fe3+; Formate; D-Fructose; Fumarate; L-glutamine; L-glutamate(1-); Glycine; proton; Hydrogen; Water; Hydrogen sulfide; L-histidine; Hypoxanthine; L-isoleucine; potassium; L-leucine; L-lysinium(1+); L-methionine; L-Methionine Sulfoxide; magnesium; Mn2+; Sodium; Nicotinate; NMN; Ornithine; hydrogenphosphate; (R)-Pantothenate; L-proline; Putrescine; Pyridoxal; Riboflavin; L-serine; sulfate; Spermidine; Thymidine; uracil; L-valine; Xanthine; Zinc.

Boundary reactions, extracellular, leaves the system: L-cysteate(1-); acetaldehyde; L-alanyl-L-aspartate; L-alanyl-L-histidine; Arbutin; Arsenobetaine; butyrate; butanesulfonate; Cob(II)alamin; Cadmium; carbon dioxide; chromate; crotonobetaine; Dephospho-CoA; dTMP; ethanesulfonate; ethanol; gamma-butyrobetaine; Glutarate; glycine betaine; hexanesulfonate; Hg2+; Isethionic acid; (R)-lactate; D-Methionine; L-methionine-R-sulfoxide; 3-(n-Morpholino)Propanesulfonic Acid; methanesulfonate; Ammonium; O2; Salicin; Succinate; sulfoacetate; Taurine; Urea.

Boundary reactions, cytosol, leaves the system: Produced biomass.